Inorganic Ion Transport and Metabolism in Opitutus terrae PB90-1
Subsystem of KBase model GCF_000019965.1, a genome-scale metabolic model of Opitutus terrae PB90-1. It holds 8 reactions and 13 genes.
The model file names no subsystems; reactions are grouped by the subsystem or pathway that their identifiers have in BiGG, VMH, KEGG or MetaCyc, so a group may be only a fragment of its pathway.

1. nitrite transport in via proton symport, reversible
   H+ [extracellular space] + Nitrite [extracellular space] <-> H+ [cytosol] + Nitrite [cytosol]
   Genes: OTER_RS08840

2. Cadmium-translocating P-type ATPase, EC 3.6.3.3, 3.6.3.46, 3.A.3.-.-
   H2O [cytosol] + ATP [cytosol] + Cd2+ [cytosol] -> ADP [cytosol] + Phosphate [cytosol] + H+ [cytosol] + Cd2+ [extracellular space]
   Genes: OTER_RS22455 and OTER_RS22185 and OTER_RS08810 and OTER_RS17605

3. iron (II) transport via ABC system
   H2O [cytosol] + ATP [cytosol] + Fe2+ [extracellular space] -> ADP [cytosol] + Phosphate [cytosol] + H+ [cytosol] + Fe2+ [cytosol]
   Genes: OTER_RS04390

4. phosphate-transporting ATPase, EC 3.6.3.27, 3.A.1.7.-, 7.3.2.1
   H2O [cytosol] + ATP [cytosol] + Phosphate [extracellular space] <-> ADP [cytosol] + 2 Phosphate [cytosol] + H+ [cytosol]
   Genes: OTER_RS12895 and OTER_RS12890 and OTER_RS12885 and OTER_RS12900

5. sulfate-transporting ATPase, EC 3.6.3.25
   H2O [cytosol] + ATP [cytosol] + Sulfate [extracellular space] -> ADP [cytosol] + Phosphate [cytosol] + Sulfate [cytosol] + H+ [cytosol]
   Genes: OTER_RS10435 and OTER_RS10440 and OTER_RS10445

6. ATP phosphohydrolase (ferric-ion-transporting), EC 3.6.3.30, 7.2.2.e
   H2O [cytosol] + ATP [cytosol] + fe3 [extracellular space] -> ADP [cytosol] + Phosphate [cytosol] + H+ [cytosol] + fe3 [cytosol]

7. Mercury (Hg+2) ABC transporter
   H2O [cytosol] + ATP [cytosol] + Hg2+ [cytosol] -> ADP [cytosol] + Phosphate [cytosol] + H+ [cytosol] + Hg2+ [extracellular space]
   Genes: OTER_RS17605 and OTER_RS22185 and OTER_RS08810 and OTER_RS22455

8. thiosulfate transport via ABC system, EC 3.6.3.25, 7.3.2.d
   H2O [cytosol] + ATP [cytosol] + H2S2O3 [extracellular space] -> ADP [cytosol] + Phosphate [cytosol] + H+ [cytosol] + H2S2O3 [cytosol]
   Genes: OTER_RS10445

Genes: OTER_RS08840, OTER_RS22455, OTER_RS22185, OTER_RS08810, OTER_RS17605, OTER_RS04390, OTER_RS12895, OTER_RS12890, OTER_RS12885, OTER_RS12900, OTER_RS10435, OTER_RS10440, OTER_RS10445